A KEGG organism pathway
Organism: Corynebacterium diphtheriae PW8 (Prokaryotes > Bacteria > Actinomycetota > Corynebacterium)
Projected from a reference pathway through KEGG orthologs, so not all of it need apply to this organism.

[Reactions]
  Palmitoyl-CoA => Hexadecanoic acid. Palmitoyl-CoA + H2O <=> CoA + Hexadecanoic acid (R01274, EC 3.1.2.20). Catalysed by acyl-CoA thioesterase II: tesB (CDPW8_1352).
  Links Stearoyl-CoA and Oleoyl-CoA. Stearoyl-CoA + NADPH + H+ + Oxygen <=> Oleoyl-CoA + NADP+ + 2 H2O (R12048, EC 1.14.19.-). Catalysed by NADPH-dependent stearoyl-CoA 9-desaturase: CDPW8_0706; stearoyl-CoA 9-desaturase NADPH oxidoreductase: CDPW8_0705.

Name of this pathway: Biosynthesis of unsaturated fatty acids - Corynebacterium diphtheriae PW8
KEGG pathway cdw01040
Class: Metabolism > Lipid metabolism
